ecModel (SysBioChalmers/EnzymeConstrained_humanModels): Starch and sucrose metabolism
Organism: Homo sapiens
55 reactions and 17 genes.

1. (No1)
   H2O [cytosol] + 2 NAD+ [cytosol] + UDP-glucose [cytosol] + 0.00012626 prot_O60701 [extracellular] => 3 H+ [cytosol] + 2 NADH [cytosol] + UDP-glucuronate [cytosol]
   Genes: UGDH

2. (No1)
   H2O + trehalose + 2.3624e-05 prot_Q32M88 => 2 glucose  (extracellular)
   Genes: PGGHG

3. (arm)
   UDP-glucose => pmet_HMR_9727  (cytosol)
   Genes: GYS1 or PPP1R3B

4. (No1)
   1.0163e-06 prot_P13807 [extracellular] + pmet_HMR_9727 [cytosol] => UDP [cytosol] + glycogen [cytosol]
   Genes: GYS1

5. (No2)
   pmet_HMR_9727 [cytosol] + 1.0163e-06 prot_Q86XI6 [extracellular] => UDP [cytosol] + glycogen [cytosol]
   Genes: PPP1R3B

6. (No1)
   H2O [cytosol] + maltodecaose [cytosol] + 6.2704e-07 prot_P19961 [extracellular] => fructose [cytosol] + maltononaose [cytosol]
   Genes: AMY2B

7. (No1)
   2 H2O [cytosol] + maltononaose [cytosol] + 6.2704e-07 prot_P19961 [extracellular] => 2 fructose [cytosol] + maltoheptaose [cytosol]
   Genes: AMY2B

8. (No1)
   H2O [cytosol] + maltoheptaose [cytosol] + 2.6455e-06 prot_P19961 [extracellular] => fructose [cytosol] + maltohexaose [cytosol]
   Genes: AMY2B

9. (No1)
   H2O [cytosol] + maltohexaose [cytosol] + 6.2704e-07 prot_P19961 [extracellular] => fructose [cytosol] + maltopentaose [cytosol]
   Genes: AMY2B

10. (No1)
   H2O [cytosol] + maltopentaose [cytosol] + 2.9332e-06 prot_P19961 [extracellular] => fructose [cytosol] + maltotetraose [cytosol]
   Genes: AMY2B

11. (No1)
   H2O [cytosol] + maltotetraose [cytosol] + 6.2704e-07 prot_P19961 [extracellular] => fructose [cytosol] + maltotriose [cytosol]
   Genes: AMY2B

12. (No1)
   H2O [cytosol] + maltotriose [cytosol] + 1.0443e-05 prot_Q8TET4 [extracellular] => glucose [cytosol] + maltose [cytosol]
   Genes: GANC

13. (No1)
   H2O [cytosol] + maltose [cytosol] + 6.2704e-07 prot_P19961 [extracellular] => 2 fructose [cytosol]
   Genes: AMY2B

14. (No1)
   H2O [cytosol] + maltose [cytosol] + 1.2626e-05 prot_Q8TET4 [extracellular] => 2 glucose [cytosol]
   Genes: GANC

15. (No1)
   H2O [cytosol] + maltotriose [cytosol] + 0.00017361 prot_P19961 [extracellular] => fructose [cytosol] + maltose [cytosol]
   Genes: AMY2B

16. (No1)
   H2O + maltodecaose + 6.2704e-07 prot_P19961 => glucose + maltononaose  (extracellular)
   Genes: AMY2B

17. (No1)
   2 H2O + maltononaose + 6.2704e-07 prot_P19961 => 2 glucose + maltoheptaose  (extracellular)
   Genes: AMY2B

18. (No1)
   H2O + maltoheptaose + 2.6455e-06 prot_P19961 => glucose + maltohexaose  (extracellular)
   Genes: AMY2B

19. (No1)
   H2O + maltohexaose + 6.2704e-07 prot_P19961 => glucose + maltopentaose  (extracellular)
   Genes: AMY2B

20. (No1)
   H2O + maltopentaose + 2.9332e-06 prot_P19961 => glucose + maltotetraose  (extracellular)
   Genes: AMY2B

21. (No1)
   H2O + maltotetraose + 6.2704e-07 prot_P19961 => glucose + maltotriose  (extracellular)
   Genes: AMY2B

22. (No1)
   H2O + maltotriose + 0.00017361 prot_P19961 => glucose + maltose  (extracellular)
   Genes: AMY2B

23. (arm)
   H2O + maltose => pmet_HMR_3989  (extracellular)
   Genes: CAPN3 or GAA or GANC

24. (No1)
   pmet_HMR_3989 + 7.6313e-07 prot_P20807 => 2 glucose  (extracellular)
   Genes: CAPN3

25. (No2)
   pmet_HMR_3989 + 1.2626e-05 prot_P10253 => 2 glucose  (extracellular)
   Genes: GAA

26. (No3)
   pmet_HMR_3989 + 1.2626e-05 prot_Q8TET4 => 2 glucose  (extracellular)
   Genes: GANC

27. (No1)
   H2O [lysosome] + maltotriose [lysosome] + 1.0443e-05 prot_P10253 [extracellular] => glucose [lysosome] + maltose [lysosome]
   Genes: GAA

28. (No1)
   H2O [lysosome] + maltose [lysosome] + 1.2626e-05 prot_P10253 [extracellular] => 2 glucose [lysosome]
   Genes: GAA

29. Alpha-Amylase, Extracellular (Glygn2 -> Glygn4) (arm)
   8 H2O + glycogenin G4G7 => pmet_AMY2e  (extracellular)
   Genes: SLC3A2 or AMY2B

30. Alpha-Amylase, Extracellular (Glygn2 -> Glygn4) (No1)
   pmet_AMY2e + 6.2704e-07 prot_P08195 => 8 glucose + Glycogen, Structure 4 (Glycogenin-1,6-{2[1,4-Glc], [1,4-Glc]})  (extracellular)
   Genes: SLC3A2

31. Alpha-Amylase, Extracellular (Glygn2 -> Glygn4) (No2)
   6.2704e-07 prot_P19961 + pmet_AMY2e => 8 glucose + Glycogen, Structure 4 (Glycogenin-1,6-{2[1,4-Glc], [1,4-Glc]})  (extracellular)
   Genes: AMY2B

32. Alpha, Alpha-Trehalase (No1)
   H2O [cytosol] + trehalose [cytosol] + 2.3624e-05 prot_Q32M88 [extracellular] => 2 glucose [cytosol]
   Genes: PGGHG

33. UDPglucose Pyrophosphohydrolase (No1)
   H2O + UDP-glucose + 9.8503e-07 prot_P22413 => 2 H+ + UMP + glucose-1-phosphate  (extracellular)
   Genes: ENPP1

34. (No1)
   glycogenin [cytosol] + 8 UDP-glucose [cytosol] + 0.12143 prot_P46976 [extracellular] => glycogenin G8 [cytosol] + 8 UDP [cytosol]
   Genes: GYG1

35. (arm)
   glycogenin G8 + 3 UDP-glucose => pmet_HMR_5396  (cytosol)
   Genes: GYS1 or GYG1

36. (No1)
   pmet_HMR_5396 [cytosol] + 1.0163e-06 prot_P13807 [extracellular] => glycogenin G11 [cytosol] + 3 UDP [cytosol]
   Genes: GYS1

37. (No1)
   glycogenin G11 [cytosol] + 2.7778e-07 prot_Q04446 [extracellular] => glycogenin G4G7 [cytosol]
   Genes: GBE1

38. (arm)
   glycogenin G4G7 + 3 Pi => pmet_HMR_5398  (cytosol)
   Genes: PYGM or PYGL or PYGB

39. (No1)
   pmet_HMR_5398 [cytosol] + 0.27778 prot_P11217 [extracellular] => 3 glucose-1-phosphate [cytosol] + glycogenin G4G4 [cytosol]
   Genes: PYGM

40. (No1)
   1,3-bisphospho-D-glycerate [cytosol] + glucose-1-phosphate [cytosol] + 2.3501e-07 prot_Q6PCE3 [extracellular] => 3-phospho-D-glycerate [cytosol] + glucose-1,6-bisphosphate [cytosol]
   Genes: PGM2L1

41. (No1)
   glycogenin G4G4 [cytosol] + 1.0808e-07 prot_P35573 [extracellular] => glycogenin G7G1 [cytosol]
   Genes: AGL

42. (No1)
   glycogenin G7G1 [cytosol] + H2O [cytosol] + 1.0808e-07 prot_P35573 [extracellular] => glucose [cytosol] + glycogenin G7 [cytosol]
   Genes: AGL

43. (arm)
   glycogenin G7 + 7 Pi => pmet_HMR_5401  (cytosol)
   Genes: PYGM or PYGL or PYGB

44. (No1)
   0.27778 prot_P11217 [extracellular] + pmet_HMR_5401 [cytosol] => 7 glucose-1-phosphate [cytosol] + glycogenin [cytosol]
   Genes: PYGM

45. (No2)
   0.27778 prot_P06737 [extracellular] + pmet_HMR_5401 [cytosol] => 7 glucose-1-phosphate [cytosol] + glycogenin [cytosol]
   Genes: PYGL

46. (No3)
   0.27778 prot_P11216 [extracellular] + pmet_HMR_5401 [cytosol] => 7 glucose-1-phosphate [cytosol] + glycogenin [cytosol]
   Genes: PYGB

47. Glycogen Phosphorylase (Amyls -> Glc-D) (arm)
   glycogenin G7 + 7 H2O => pmet_GLPASE2  (cytosol)
   Genes: PYGM or PYGL or PYGB

48. Glycogen Phosphorylase (Amyls -> Glc-D) (No1)
   0.27778 prot_P11217 [extracellular] + pmet_GLPASE2 [cytosol] => 7 glucose [cytosol] + Tyr-194 Of Apo-Glycogenin Protein (Primer For Glycogen Synthesis) [cytosol]
   Genes: PYGM

49. Glycogenin Self-Glucosylation (No1)
   8 UDP-glucose [cytosol] + Tyr-194 Of Apo-Glycogenin Protein (Primer For Glycogen Synthesis) [cytosol] + 0.12143 prot_P46976 [extracellular] + 0.12143 prot_P13807 [extracellular] => glycogenin [cytosol] + 8 H+ [cytosol] + 8 UDP [cytosol]
   Genes: GYS1 and GYG1

50. Glycogen Phosphorylase (Amyls -> Glc-D) (No2)
   0.27778 prot_P06737 [extracellular] + pmet_GLPASE2 [cytosol] => 7 glucose [cytosol] + Tyr-194 Of Apo-Glycogenin Protein (Primer For Glycogen Synthesis) [cytosol]
   Genes: PYGL

51. Glycogen Phosphorylase (Amyls -> Glc-D) (No3)
   0.27778 prot_P11216 [extracellular] + pmet_GLPASE2 [cytosol] => 7 glucose [cytosol] + Tyr-194 Of Apo-Glycogenin Protein (Primer For Glycogen Synthesis) [cytosol]
   Genes: PYGB

52. Glycogen Debranching Enzyme (No1)
   glycogenin G4G4 [cytosol] + H2O [cytosol] + 1.0808e-07 prot_P35573 [extracellular] => glucose [cytosol] + glycogenin G7 [cytosol]
   Genes: AGL

53. (No2)
   pmet_HMR_5398 [cytosol] + 0.27778 prot_P06737 [extracellular] => 3 glucose-1-phosphate [cytosol] + glycogenin G4G4 [cytosol]
   Genes: PYGL

54. (No3)
   pmet_HMR_5398 [cytosol] + 0.27778 prot_P11216 [extracellular] => 3 glucose-1-phosphate [cytosol] + glycogenin G4G4 [cytosol]
   Genes: PYGB

55. (No2)
   0.045537 prot_P46976 [extracellular] + pmet_HMR_5396 [cytosol] => glycogenin G11 [cytosol] + 3 UDP [cytosol]
   Genes: GYG1